A KEGG organism pathway
Organism: Arsenophonus apicola aApi_AU (Prokaryotes > Bacteria > Enterobacteria > Arsenophonus)
Genes are placed on KEGG's reference pathway by orthology. The organism may not use every step.
Only part of this genome's gene assignments is listed here.

## Reactions
  L-Methionine => S-Adenosyl-L-methionine. Orthophosphate + Diphosphate + S-Adenosyl-L-methionine <=> ATP + L-Methionine + H2O (R00177, EC 2.5.1.6). Catalysed by S-adenosylmethionine synthetase: metK (QG404_04830).
  3-Dehydroshikimate => 3,5-Dehydroshikimate. 3-Dehydroshikimate + NADP+ <=> 3,5-Dehydroshikimate + NADPH + H+ (R12885, EC 1.1.1.25). Catalysed by shikimate dehydrogenase: aroE (QG404_13670).

The pathway described above: Biosynthesis of various plant secondary metabolites - Arsenophonus apicola aApi_AU
KEGG pathway aapc00999
Class: Metabolism > Biosynthesis of other secondary metabolites
